One subsystem of SRR9205684.asm1 (Gibbons-Lab/2021_microbiome_course_data), a genome-scale metabolic model of an organism or community that the file does not name: 14 reactions and 11 genes.
The model file names no subsystems; reactions are grouped by the subsystem or pathway that their identifiers have in BiGG, VMH, KEGG or MetaCyc, so a group may be only a fragment of its pathway.

- Agmatine + H2O -> N-Carbamoylputrescine + Ammonium in the cytosol. Agmatine deaminase (EC 3.5.3.12), encoded by k141_97_8.
- N-Carbamoylputrescine + 2 H2O + H+ -> Bicarbonate + Ammonium + Putrescine in the cytosol. N-carbamoylputrescine amidohydrolase, encoded by k141_97_7.
- Allantoin + H2O -> Allantoate + H+ in the cytosol. Allantoinase (EC 3.5.2.5), encoded by k141_47_46 or k141_92_131.
- CO2 + 5,10-Methylenetetrahydrofolate + NADH + Ammonium -> Glycine + NAD+ + 5,6,7,8-Tetrahydrofolate in the cytosol. Glycine cleavage system, cytosol (EC 1.4.4.2, 1.8.1.4, 2.1.2.10), encoded by k141_47_258.
- H+ + NADH + 2 Nitric oxide -> H2O + Nitrous oxide + NAD+ in the cytosol. NADH:flavorubredoxin oxidoreductase (EC 1.7.1.14), encoded by k141_66_62 and k141_94_82.
- H+ + Nitrous oxide + NADH -> H2O + Nitrogen + NAD+ in the cytosol. Nitrous oxide reductase (nadh) (EC 1.7.99.6), encoded by k141_84_91.
- 5 H+ + 3 NADPH + Nitrite -> 2 H2O + 3 NADP+ + Ammonium in the cytosol. Nitrite Reductase (NADPH) (EC 1.7.1.4), encoded by k141_66_62.
- 2 H+ [periplasm] + Nitrite [periplasm] + 3 Ubiquinol-8 [cytosol] -> 2 H2O [periplasm] + Ammonium [periplasm] + 3 Ubiquinone-8 [cytosol]. Nitrite Reductase (Ubiquinole-8, periplasm), encoded by k141_47_262.
- 2 H+ [periplasm] + 3 Menaquinol 8 [cytosol] + Nitrite [periplasm] -> 2 H2O [periplasm] + 3 Menaquinone 8 [cytosol] + Ammonium [periplasm]. Nitrite Reductase (Menaquinole-8, periplasm), encoded by k141_47_262.
- 4 H+ + 3 NADH + Nitrite -> H2O + 3 NAD+ + Ammonium hydroxide in the cytosol. Nitrite reductase (NADH), encoded by k141_66_62.
- 4 H+ + 3 NADPH + Nitrite -> H2O + 3 NADP+ + Ammonium hydroxide in the cytosol. Nitrite reductase (NADPH) (EC 1.7.1.4), encoded by k141_66_62.
- H2O + 2 H+ + (-)-Ureidoglycolate -> CO2 + Glyoxylate + 2 Ammonium in the cytosol. Ureidoglycolate hydrolase (EC 3.5.1.116, 3.5.3.19), no gene assigned.
- L-Glutamate + H2O + NAD+ <-> 2-Oxoglutarate + 2 H+ + NADH + Ammonia in the cytosol. Glutamate dehydrogenase (NAD) (EC 1.4.1.2, 1.4.1.3, 1.4.1.4), encoded by k141_46_27.
- 2-Oxoglutarate + 2 Reduced ferredoxin + L-Glutamine + 2 H+ -> 2 Oxidized ferredoxin + 2 L-Glutamate in the cytosol. L-glutamate ferredoxin oxidoreductase (EC 1.4.7.1), encoded by k141_20_40.

Subsystem: Nitrogen metabolism